# Quorum sensing - Sphingomonas sp. R1
KEGG pathway sprr02024
Organism: Sphingomonas sp. R1 (Prokaryotes > Bacteria > Alphaproteobacteria > Sphingomonas)
Derived from the reference map by orthology, which does not show that the pathway is active here.
Only part of this genome's gene assignments is listed here.
Class: Cellular Processes > Cellular community - prokaryotes

Quorum sensing (QS) is a regulatory system that allows bacteria to share information about cell density and adjust gene expression accordingly. All QS bacteria produce and release chemical signal molecules called autoinducers (AIs) that increase in concentration as a function of cell density. The most commonly studied AIs belong to one of the following three categories: acylated homoserine lactones, also referred to as AI-1, used by Gram-negative bacteria; peptide signals, used by Gram-positive bacteria; and AI-2, used by both Gram-negative and Gram-positive bacteria. QS can be divided into at least 4 steps: production of AIs by the bacterial cell; release of AIs, either actively or passively, into the surrounding environment; recognition of AIs by specific receptors; and leading to changes in gene regulation once they exceed a threshold concentration. The processes controlled by QS include virulence, competence, conjugation, antibiotic production, motility, sporulation, and biofilm formation.

[Genes]
ribA (OIM94_12405): GTP cyclohydrolase II [K01497; EC 3.5.4.25]
secA (OIM94_04840): preprotein translocase subunit SecA [K03070; EC 7.4.2.8]
secB (OIM94_00095): preprotein translocase subunit SecB [K03071]
secE (OIM94_06915): preprotein translocase subunit SecE [K03073]
secG (OIM94_02815): preprotein translocase subunit SecG [K03075]
secY (OIM94_16925): preprotein translocase subunit SecY [K03076]
ffh (OIM94_01595): signal recognition particle subunit SRP54 [K03106; EC 3.6.5.4]
ftsY (OIM94_01575): fused signal recognition particle receptor [K03110]
yajC (OIM94_14570): preprotein translocase subunit YajC [K03210]
yidC (OIM94_00150): YidC/Oxa1 family membrane protein insertase [K03217]
hfq (OIM94_03195): host factor-I protein [K03666]
ribD (OIM94_11890): diaminohydroxyphosphoribosylaminopyrimidine deaminase / 5-amino-6-(5-phosphoribosylamino)uracil reductase [K11752; EC 3.5.4.26, 1.1.1.193]
OIM94_13875: efflux transporter outer membrane subunit [K18139]
